AGORA2 Enterococcus faecium Aus0004: Beta-alanine metabolism
Organism: Enterococcus faecium Aus0004
3 reactions and 11 genes.

1. Aminobutyraldehyde Dehydrogenase, EC 1.2.1.-, 1.2.1.19, 1.2.1.3
   4-Aminobutanal + H2O + NAD+ -> 4-Aminobutanoate + 2 H+ + NADH  (cytosol)
   Genes: E6A31_RS02070 or EFAU004_RS02335

2. N-(D-1-carboxyethyl)-beta-alanine:NAD+ oxidoreductase(beta-alanine-forming)
   beta-Alanopine + H2O + NAD+ <-> beta-alanine + H+ + NADH + Pyruvate  (cytosol)
   Genes: EFAU004_RS00320 or EFAU004_RS05920 or EFAU004_RS08825 or WP_002288392.1 or EFAU004_RS09405 or E6A31_RS08025 or E6A31_RS08325

3. N-Acetyl-beta-alanine amidohydrolase
   H2O + N-Acetyl-beta-alanine <-> Acetate + beta-alanine  (cytosol)
   Genes: EFAU004_RS05645 or nagA